One subsystem of metaCycRxns (SysBioChalmers/RAVEN), a genome-scale metabolic model of an organism or community that the file does not name: 11 reactions.

- M5 N-glycan + UDP-N-acetylglucosamine => (GlcNAc)3 (Man)5 (Asn)1 + H+ + UDP. 2.4.1.101-RXN (EC 2.4.1.101), no gene assigned.
- (GlcNAc)3 (Man)5 (Asn)1 + 2 H2O => (GlcNAc)3 (Man)3 (Asn)1 + 2 ALPHA-D-MANNOSE. (1->3)-(1->6)-mannosyl-oligosaccharide alpha-D-mannohydrolase (EC 3.2.1.114), no gene assigned.
- (GlcNAc)3 (Man)3 (Asn)1 + UDP-N-acetylglucosamine => (GlcNAc)4 (Man)3 (Asn)1 + H+ + UDP. 2.4.1.143-RXN (EC 2.4.1.143), no gene assigned.
- (GlcNAc)4 (Man)3 (Asn)1 + UDP-xylose => GnGnX-GP + H+ + UDP. beta1,2-xylosyltransferase (EC 2.4.2.38), no gene assigned.
- GDP-L-Fuc + GnGnX-GP => GDP + N4-N-ACETYL-BETA-D-GLUCOSAMINYL-XF + H+. RXN-19009 (EC 2.4.1.214), no gene assigned.
- 2 UDP-D-galactopyranose + N4-N-ACETYL-BETA-D-GLUCOSAMINYL-XF => Man3-GlcNAc4-Xyl-Fuc-Gal2-Proteins + 2 H+ + 2 UDP. RXN-19010 (EC 2.4.1.86), no gene assigned.
- 2 GDP-L-Fuc + Man3-GlcNAc4-Xyl-Fuc-Gal2-Proteins => 2 GDP + Man3-GlcNAc4-Xyl-Fuc3-Gal2-Proteins + 2 H+. RXN-19011 (EC 2.4.1.65), no gene assigned.
- (GlcNAc)3 (Man)3 (Asn)1 + UDP-xylose => Man3-GlcNAc3-Xyl-Proteins + H+ + UDP. RXN-19007 (EC 2.4.2.38), no gene assigned.
- Man3-GlcNAc3-Xyl-Proteins + UDP-N-acetylglucosamine => GnGnX-GP + H+ + UDP. RXN-19008 (EC 2.4.1.143), no gene assigned.
- (GlcNAc)3 (Man)5 (Asn)1 + UDP-xylose => Man5-GlcNAc3-Xyl-Proteins + H+ + UDP. RXN-19005 (EC 2.4.2.38), no gene assigned.
- Man5-GlcNAc3-Xyl-Proteins + 2 H2O => 2 ALPHA-D-MANNOSE + Man3-GlcNAc3-Xyl-Proteins. RXN-19006 (EC 3.2.1.114), no gene assigned.

Subsystem: complex N-linked glycan biosynthesis (plants)